Shewanella_sp_S8_bc8_testmultiplegenomes (TheMEMOLab/SalmonMicrobialGenomeAtlas_SMGA): Streptomycin biosynthesis
Organism: Shewanella sp. S8
5 reactions and 6 genes.
The model file names no subsystems; reactions are grouped by the subsystem or pathway that their identifiers have in BiGG, VMH, KEGG or MetaCyc, so a group may be only a fragment of its pathway.

reaction | equation | compartment | EC | gene rule | PMID
1D myo Inositol 3 phosphate phosphohydrolase | H2O + 1D-myo-Inositol 3-phosphate => Phosphate + Myo-Inositol | cytosol | 3.1.3.25 | Shewanella_sp._S8_bc8__testmultiplegenomes.RAST.CDS.2961 | -
dTTP alpha D glucose 1 phosphate thymidylyltransferase | D-Glucose 1-phosphate + DTTP => Diphosphate + DTDPglucose | cytosol | 2.7.7.24 | Shewanella_sp._S8_bc8__testmultiplegenomes.RAST.CDS.2415 | -
dTDPglucose 4 6 hydro lyase | DTDPglucose => H2O + DTDP-4-dehydro-6-deoxy-D-glucose | cytosol | 4.2.1.46 | Shewanella_sp._S8_bc8__testmultiplegenomes.RAST.CDS.2410 | -
dTDP 4 dehydro 6 deoxy D glucose 3 5 epimerase | DTDP-4-dehydro-6-deoxy-D-glucose <=> DTDP-4-dehydro-6-deoxy-L-mannose | cytosol | 5.1.3.13 | Shewanella_sp._S8_bc8__testmultiplegenomes.RAST.CDS.2416 | -
dTDP 6 deoxy L mannose NADP plus 4 oxidoreductase | NADP+ + DTDP-L-rhamnose <=> H+ + NADPH + DTDP-4-dehydro-6-deoxy-L-mannose | cytosol | 1.1.1.133 | Shewanella_sp._S8_bc8__testmultiplegenomes.RAST.CDS.365 or Shewanella_sp._S8_bc8__testmultiplegenomes.RAST.CDS.3853 | -

Genes: Shewanella_sp._S8_bc8__testmultiplegenomes.RAST.CDS.2961, Shewanella_sp._S8_bc8__testmultiplegenomes.RAST.CDS.2415, Shewanella_sp._S8_bc8__testmultiplegenomes.RAST.CDS.2410, Shewanella_sp._S8_bc8__testmultiplegenomes.RAST.CDS.2416, Shewanella_sp._S8_bc8__testmultiplegenomes.RAST.CDS.365, Shewanella_sp._S8_bc8__testmultiplegenomes.RAST.CDS.3853